NAD/NADP-NADH/NADPH cytosolic interconversion (yeast) in Edwardsiella ictaluri
Subsystem of Edwardsiella_ictaluri_Metacyc (JunGeng/Microbiota-D3), a genome-scale metabolic model of Edwardsiella ictaluri. It holds 3 reactions and 3 genes.

1. glucose-6-phosphate dehydrogenase;glucose-6-phosphate 1-dehydrogenase;NADP+-dependent glucose-6-phosphate dehydrogenase (GLU6PDEHYDROG-RXN), EC 1.1.1.49
   D-glucose-6-phosphate + NADP+ → 6-phospho D-glucono-1,5-lactone + NADPH + H+  (system)
   Genes: zwf

2. acetaldehyde:NADP+ oxidoreductase;acetaldehyde dehydrogenase (RXN0-3962), EC 1.2.1.4
   acetaldehyde + NADP+ + H2O → acetate + NADPH + 2 H+  (system)
   Genes: exaC

3. NAD kinase;NAD(+) kinase (NAD-KIN-RXN), EC 2.7.1.23
   ATP + NAD+ → ADP + NADP+ + H+  (system)
   Genes: nadK